One subsystem of Lactobacillus rhamnosus strain 893_LRHA (Tjmoutinho/Lactobacillus), a genome-scale metabolic model of Lacticaseibacillus rhamnosus: 12 reactions and 5 genes.
The model file names no subsystems; reactions are grouped by the subsystem or pathway that their identifiers have in BiGG, VMH, KEGG or MetaCyc, so a group may be only a fragment of its pathway.

- CoA + H+ + hexadecanoyl-acp <-> Palmitoyl-CoA + ACP in the cytosol. [Acyl-carrier-protein] acetyltransferase, encoded by 47715__SBML_DOTqSBML_DOT__peg_._2775.
- H+ + Malonyl-CoA + ACP <-> CoA + Malonyl-acyl-carrierprotein- in the cytosol. Malonyl-CoA:[acyl-carrier-protein] S-malonyltransferase (EC 2.3.1.39, 2.3.1.85, 2.3.1.86), encoded by 47715__SBML_DOTqSBML_DOT__peg_._2775.
- Butyryl-ACP + Malonyl-acyl-carrierprotein- -> CO2 + 3-Oxohexanoyl-[acp] + ACP in the cytosol. butyryl-[acyl-carrier protein]:malonyl-[acyl-carrier-protein] C-acyltransferase (decarboxylating) (EC 2.3.1.179, 2.3.1.180, 2.3.1.41), encoded by 47715__SBML_DOTqSBML_DOT__peg_._2773 and 47715__SBML_DOTqSBML_DOT__peg_._2778.
- Acetyl-CoA + ACP <-> CoA + Acetyl-ACP in the cytosol. acetyl-CoA:[acyl-carrier-protein] S-acetyltransferase (EC 2.3.1.179, 2.3.1.180, 2.3.1.38), encoded by 47715__SBML_DOTqSBML_DOT__peg_._2773 and 47715__SBML_DOTqSBML_DOT__peg_._2778.
- Malonyl-acyl-carrierprotein- + Acetyl-ACP -> CO2 + Acetoacetyl-ACP + ACP in the cytosol. Acyl-[acyl-carrier-protein]:malonyl-[acyl-carrier-protein] C-acyltransferase (decarboxylating) (EC 2.3.1.179, 2.3.1.180, 2.3.1.41), encoded by 47715__SBML_DOTqSBML_DOT__peg_._2773 and 47715__SBML_DOTqSBML_DOT__peg_._2778.
- H+ + Hexanoyl-ACP + Malonyl-acyl-carrierprotein- -> CO2 + 3-oxooctanoyl-acp + ACP in the cytosol. hexanoyl-[acyl-carrier protein]:malonyl-[acyl-carrier-protein] C-acyltransferase (decarboxylating) (EC 2.3.1.179, 2.3.1.180, 2.3.1.41), encoded by 47715__SBML_DOTqSBML_DOT__peg_._2773 and 47715__SBML_DOTqSBML_DOT__peg_._2778.
- Decanoyl-ACP + Malonyl-acyl-carrierprotein- -> CO2 + 3-oxododecanoyl-acp + ACP in the cytosol. Decanoyl-[acyl-carrier protein]:malonyl-[acyl-carrier-protein] C-acyltransferase (decarboxylating) (EC 2.3.1.179, 2.3.1.180, 2.3.1.41), encoded by 47715__SBML_DOTqSBML_DOT__peg_._2773 and 47715__SBML_DOTqSBML_DOT__peg_._2778.
- Dodecanoyl-ACP + Malonyl-acyl-carrierprotein- -> CO2 + 3-oxotetradecanoyl-acp + ACP in the cytosol. dodecanoyl-[acyl-carrier-protein]:malonyl-[acyl-carrier-protein] C-acyltransferase (decarboxylating) (EC 2.3.1.179, 2.3.1.180, 2.3.1.41), encoded by 47715__SBML_DOTqSBML_DOT__peg_._2773 and 47715__SBML_DOTqSBML_DOT__peg_._2778.
- Myristoyl-ACP + Malonyl-acyl-carrierprotein- -> CO2 + 3-oxohexadecanoyl-acp + ACP in the cytosol. Tetradecanoyl-[acyl-carrier protein]:malonyl-[acyl-carrier-protein] C-acyltransferase (decarboxylating) (EC 2.3.1.179, 2.3.1.180, 2.3.1.41), encoded by 47715__SBML_DOTqSBML_DOT__peg_._2773 and 47715__SBML_DOTqSBML_DOT__peg_._2778.
- Octanoyl-ACP + Malonyl-acyl-carrierprotein- -> CO2 + 3-oxodecanoyl-acp + ACP in the cytosol. Octanoyl-[acyl-carrier protein]:malonyl-[acyl-carrier-protein] C-acyltransferase (decarboxylating) (EC 2.3.1.179, 2.3.1.180, 2.3.1.41), encoded by 47715__SBML_DOTqSBML_DOT__peg_._2773 and 47715__SBML_DOTqSBML_DOT__peg_._2778.
- ATP + CoA + Palmitate -> PPi + AMP + H+ + Palmitoyl-CoA in the cytosol. Palmitate:CoA ligase (AMP-forming) (EC 6.2.1.3), encoded by 47715__SBML_DOTqSBML_DOT__peg_._787.
- ATP + Acetyl-CoA + H2CO3 <-> ADP + Phosphate + H+ + Malonyl-CoA in the cytosol. Acetyl-CoA:carbon-dioxide ligase (ADP-forming) (EC 6.4.1.2), encoded by 47715__SBML_DOTqSBML_DOT__peg_._2943.

Subsystem: Fatty acid biosynthesis